One subsystem of Path2Models BMID000000142461, a genome-scale metabolic model of Mycoplasma gallisepticum NC08_2008.031-4-3P: 7 reactions and 8 genes.
The model assigns no subsystems; reactions are grouped by the KEGG pathway of their KEGG reaction, so a group may be only a fragment of its pathway. Arrows are two-way because the pipeline did not curate directions.

1. acetyl-CoA:phosphate acetyltransferase, EC 2.3.1.8
   CoA + acetyl phosphate(2-) ⇌ acetyl-CoA(4-) + phosphate  (intracellular)
   Genes: HFMG08NCA_4702
   KEGG R00230

2. pyruvate:ferredoxin 2-oxidoreductase (CoA-acetylating), EC 1.2.7.-, 1.2.7.1
   H(+) + CO(2) + reduced ferredoxin + acetyl-CoA(4-) ⇌ CoA + oxidized ferredoxin + pyruvate  (intracellular)
   Genes: HFMG08NCA_3555 or HFMG08NCA_3559 or HFMG08NCA_3565 or HFMG08NCA_3571
   KEGG R01196

3. 2-oxoglutarate:ferredoxin oxidoreductase (decarboxylating), EC 1.2.7.3
   2 H(+) + CO(2) + 2 reduced ferredoxin + succinyl-CoA(5-) ⇌ CoA + 2 oxidized ferredoxin + 2-oxoglutarate  (intracellular)
   Genes: HFMG08NCA_3555
   KEGG R01197

4. ATP:pyruvate,water phosphotransferase, EC 2.7.9.2
   H2O + pyruvate + ATP ⇌ 2 H(+) + AMP + phosphoenolpyruvate + phosphate  (intracellular)
   Genes: HFMG08NCA_3539
   KEGG R00199

5. ATP:acetate phosphotransferase, EC 2.7.2.1, 2.7.2.15
   acetyl phosphate(2-) + ADP ⇌ acetate + ATP  (intracellular)
   Genes: HFMG08NCA_3583
   KEGG R00315

6. 5,10-methylenetetrahydrofolate:NADP+ oxidoreductase, EC 1.5.1.5
   (6R)-5,10-methylenetetrahydrofolate + NADP(+) ⇌ (6R)-5,10-methenyltetrahydrofolate + NADPH  (intracellular)
   Genes: HFMG08NCA_5301
   KEGG R01220

7. 5,10-Methenyltetrahydrofolate 5-hydrolase (decyclizing), EC 3.5.4.9, 6.3.4.3
   H2O + (6R)-5,10-methenyltetrahydrofolate ⇌ H(+) + 10-formyltetrahydrofolate(2-)  (intracellular)
   Genes: HFMG08NCA_5301
   KEGG R01655

Genes: HFMG08NCA_4702, HFMG08NCA_3583, HFMG08NCA_5301, HFMG08NCA_3555, HFMG08NCA_3559, HFMG08NCA_3565, HFMG08NCA_3571, HFMG08NCA_3539

Subsystem: Carbon fixation pathways in prokaryotes